iLca12A_640 (Fxe/biomodels): Fermentations: Lactate | Lactate utilization | Respiratory dehydrogenases 1 | Fermentations: Mixed acid
Organism: an organism or community that the file does not name
7 reactions and 6 genes.

1. (S)-Lactate:ferricytochrome-c 2-oxidoreductase (rxn00145), EC 1.1.2.3
   2 Cytochrome c3+ + L-Lactate <=> Pyruvate + 2 H+ + 2 Cytochrome c2+  (cytoplasm)
   Genes: (peg2794) or (peg236) or (peg1597) or (peg294)

2. (R)-Lactate:ferricytochrome-c 2-oxidoreductase (rxn00146), EC 1.1.2.4, 1.1.2.5
   2 Cytochrome c3+ + D-Lactate <=> Pyruvate + 2 H+ + 2 Cytochrome c2+  (cytoplasm)
   Genes: (peg745) or (peg1149)

3. (S)-Lactate:NAD+ oxidoreductase (rxn00499), EC 1.1.1.27
   NAD + L-Lactate <=> NADH + Pyruvate + H+  (cytoplasm)
   Genes: (peg2794) or (peg236) or (peg1597) or (peg294)

4. (R)-Lactate:NAD+ oxidoreductase (rxn00500), EC 1.1.1.28
   NAD + D-Lactate <=> NADH + Pyruvate + H+  (cytoplasm)
   Genes: (peg745) or (peg1149)

5. D-lactate dehydrogenase (rxn08783), EC 1.1.2.4
   D-Lactate + Ubiquinone-8 <=> Pyruvate + Ubiquinol-8  (cytoplasm)
   Genes: (peg745) or (peg1149)

6. L-Lactate dehydrogenase (ubiquinone) (rxn08792), EC 1.1.2.3
   L-Lactate + Ubiquinone-8 <=> Pyruvate + Ubiquinol-8  (cytoplasm)
   Genes: (peg2794) or (peg236) or (peg1597) or (peg294)

7. L-Lactate dehydrogenase (menaquinone) (rxn08793), EC 1.1.2.3
   L-Lactate + Menaquinone 8 => Pyruvate + Menaquinol 8  (cytoplasm)
   Genes: (peg2794) or (peg236) or (peg1597) or (peg294)